Biosynthesis of nucleotide sugars - Helicobacter pylori OK113
KEGG pathway hpyo01250
Organism: Helicobacter pylori OK113 (Prokaryotes > Bacteria > Campylobacterota > Helicobacter)
The steps and any description are KEGG's general ones. This genome's genes are matched to them by orthology.
Class: Pathway map

## UDP-MurNAc biosynthesis, Fru-6P => UDP-MurNAc (module M00995, complete in this genome)
1) D-Fructose 6-phosphate => D-Glucosamine 6-phosphate. L-Glutamine + D-Fructose 6-phosphate <=> L-Glutamate + D-Glucosamine 6-phosphate (R00768, EC 2.6.1.16). Catalysed by glutamine---fructose-6-phosphate transaminase (isomerizing): glmS (HPOK113_1446).
2) D-Glucosamine 6-phosphate => alpha-D-Glucosamine 1-phosphate. alpha-D-Glucosamine 1-phosphate <=> D-Glucosamine 6-phosphate (R02060, EC 5.4.2.10). Catalysed by phosphoglucosamine mutase: glmM (HPOK113_0085).
3) alpha-D-Glucosamine 1-phosphate => N-Acetyl-alpha-D-glucosamine 1-phosphate. Acetyl-CoA + alpha-D-Glucosamine 1-phosphate <=> CoA + N-Acetyl-alpha-D-glucosamine 1-phosphate (R05332, EC 2.3.1.157). Catalysed by bifunctional UDP-N-acetylglucosamine pyrophosphorylase / glucosamine-1-phosphate N-acetyltransferase: glmU (HPOK113_0694).
4) N-Acetyl-alpha-D-glucosamine 1-phosphate => UDP-N-acetyl-alpha-D-glucosamine. UTP + N-Acetyl-alpha-D-glucosamine 1-phosphate <=> Diphosphate + UDP-N-acetyl-alpha-D-glucosamine (R00416, EC 2.7.7.23). Catalysed by bifunctional UDP-N-acetylglucosamine pyrophosphorylase / glucosamine-1-phosphate N-acetyltransferase: glmU.
5) UDP-N-acetyl-alpha-D-glucosamine => UDP-N-acetyl-3-(1-carboxyvinyl)-D-glucosamine. Phosphoenolpyruvate + UDP-N-acetyl-alpha-D-glucosamine <=> UDP-N-acetyl-3-(1-carboxyvinyl)-D-glucosamine + Orthophosphate (R00660, EC 2.5.1.7). Catalysed by UDP-N-acetylglucosamine 1-carboxyvinyltransferase: murA (HPOK113_0662).
6) UDP-N-acetyl-3-(1-carboxyvinyl)-D-glucosamine => UDP-N-acetylmuramate. UDP-N-acetylmuramate + NAD+ <=> UDP-N-acetyl-3-(1-carboxyvinyl)-D-glucosamine + NADH + H+ (R03191, EC 1.3.1.98). Catalysed by UDP-N-acetylmuramate dehydrogenase: murB (HPOK113_1333). Alternatively: UDP-N-acetylmuramate + NADP+ <=> UDP-N-acetyl-3-(1-carboxyvinyl)-D-glucosamine + NADPH + H+ (R03192, EC 1.3.1.98). Catalysed by UDP-N-acetylmuramate dehydrogenase: murB.

## ADP-LDmanHep biosynthesis, sedoheptulose-7P => ADP-LDmanHep (module M00064, complete in this genome)
1) Sedoheptulose 7-phosphate <=> D-glycero-beta-D-manno-Heptose 7-phosphate (R05645, EC 5.3.1.28). Catalysed by D-sedoheptulose 7-phosphate isomerase: gmhA (HPOK113_0866).
2) D-glycero-beta-D-manno-Heptose 7-phosphate => D-glycero-beta-D-manno-Heptose 1,7-bisphosphate. ATP + D-glycero-beta-D-manno-Heptose 7-phosphate <=> ADP + D-glycero-beta-D-manno-Heptose 1,7-bisphosphate (R05646, EC 2.7.1.167). Catalysed by D-beta-D-heptose 7-phosphate kinase / D-beta-D-heptose 1-phosphate adenosyltransferase: waaE (HPOK113_0867).
3) D-glycero-beta-D-manno-Heptose 1,7-bisphosphate => D-glycero-beta-D-manno-Heptose 1-phosphate. D-glycero-beta-D-manno-Heptose 1,7-bisphosphate + H2O <=> D-glycero-beta-D-manno-Heptose 1-phosphate + Orthophosphate (R05647, EC 3.1.3.82). Catalysed by D-glycero-D-manno-heptose 1,7-bisphosphate phosphatase: HPOK113_0869.
4) D-glycero-beta-D-manno-Heptose 1-phosphate => ADP-D-glycero-beta-D-manno-heptose. ATP + D-glycero-beta-D-manno-Heptose 1-phosphate <=> Diphosphate + ADP-D-glycero-beta-D-manno-heptose (R05644, EC 2.7.7.70). Catalysed by D-beta-D-heptose 7-phosphate kinase / D-beta-D-heptose 1-phosphate adenosyltransferase: waaE.
5) ADP-D-glycero-beta-D-manno-heptose <=> ADP-L-glycero-beta-D-manno-heptose (R05176, EC 5.1.3.20). Catalysed by ADP-L-glycero-D-manno-heptose 6-epimerase: gmhD (HPOK113_0868).

## CMP-KDO biosynthesis, ribulose-5P => CMP-KDO (module M00063, complete in this genome)
1) D-Ribulose 5-phosphate => D-Arabinose 5-phosphate. D-Arabinose 5-phosphate <=> D-Ribulose 5-phosphate (R01530, EC 5.3.1.13). Catalysed by arabinose-5-phosphate isomerase: kpsF (HPOK113_1341).
2) D-Arabinose 5-phosphate => 3-Deoxy-D-manno-octulosonate 8-phosphate. 3-Deoxy-D-manno-octulosonate 8-phosphate + Orthophosphate <=> Phosphoenolpyruvate + D-Arabinose 5-phosphate + H2O (R03254, EC 2.5.1.55). Catalysed by 2-dehydro-3-deoxyphosphooctonate aldolase (KDO 8-P synthase): kdsA (HPOK113_0003).
3) 3-Deoxy-D-manno-octulosonate 8-phosphate => 3-Deoxy-D-manno-octulosonate. 3-Deoxy-D-manno-octulosonate 8-phosphate + H2O <=> 3-Deoxy-D-manno-octulosonate + Orthophosphate (R03350, EC 3.1.3.45). Catalysed by 3-deoxy-D-manno-octulosonate 8-phosphate phosphatase (KDO 8-P phosphatase): HPOK113_1505.
4) 3-Deoxy-D-manno-octulosonate => CMP-3-deoxy-D-manno-octulosonate. CTP + 3-Deoxy-D-manno-octulosonate <=> Diphosphate + CMP-3-deoxy-D-manno-octulosonate (R03351, EC 2.7.7.38). Catalysed by 3-deoxy-manno-octulosonate cytidylyltransferase (CMP-KDO synthetase): kdsB (HPOK113_0239).

## UDP-Glc biosynthesis, Glc => UDP-Glc (module M00549, complete in this genome)
1) alpha-D-Glucose => alpha-D-Glucose 6-phosphate. ATP + alpha-D-Glucose <=> ADP + alpha-D-Glucose 6-phosphate (R01786, EC 2.7.1.2). Catalysed by glucokinase: glk (HPOK113_1063).
2) alpha-D-Glucose 6-phosphate => D-Glucose 1-phosphate. D-Glucose 1-phosphate <=> alpha-D-Glucose 6-phosphate (R00959, EC 5.4.2.2). Catalysed by phosphomannomutase / phosphoglucomutase: algC (HPOK113_1230).
3) D-Glucose 1-phosphate => UDP-glucose. UTP + D-Glucose 1-phosphate <=> Diphosphate + UDP-glucose (R00289, EC 2.7.7.9). Catalysed by UTP--glucose-1-phosphate uridylyltransferase: galU (HPOK113_0660).

## GDP-L-Fuc biosynthesis, GDP-Man => GDP-L-Fuc (module M01016, complete in this genome)
1) GDP-mannose => GDP-4-dehydro-6-deoxy-D-mannose. GDP-mannose <=> GDP-4-dehydro-6-deoxy-D-mannose + H2O (R00888, EC 4.2.1.47). Catalysed by GDPmannose 4,6-dehydratase: gmd (HPOK113_1298).
2) GDP-4-dehydro-6-deoxy-D-mannose => GDP-L-fucose. GDP-L-fucose + NADP+ <=> GDP-4-dehydro-6-deoxy-D-mannose + NADPH + H+ (R05692, EC 1.1.1.271). Catalysed by GDP-L-fucose synthase: nolK (HPOK113_1297).

## CMP-Pse5Ac7Ac biosynthesis, UDP-GlcNAc => CMP-Pse5Ac7Ac (module M01007, partly present)
1) UDP-N-acetyl-alpha-D-glucosamine => UDP-2-acetamido-2,6-dideoxy-beta-L-arabino-hexos-4-ulose. UDP-N-acetyl-alpha-D-glucosamine <=> UDP-2-acetamido-2,6-dideoxy-beta-L-arabino-hexos-4-ulose + H2O (R09697, EC 4.2.1.115). Catalysed by UDP-N-acetylglucosamine 4,6-dehydratase: flmA (HPOK113_0853).
2) UDP-2-acetamido-2,6-dideoxy-beta-L-arabino-hexos-4-ulose => UDP-4-amino-4,6-dideoxy-N-acetyl-beta-L-altrosamine. Reaction R09825. No gene is listed for this step.
3) UDP-4-amino-4,6-dideoxy-N-acetyl-beta-L-altrosamine => UDP-2,4-bis(acetamido)-2,4,6-trideoxy-beta-L-altropyranose. UDP-4-amino-4,6-dideoxy-N-acetyl-beta-L-altrosamine + Acetyl-CoA <=> UDP-2,4-bis(acetamido)-2,4,6-trideoxy-beta-L-altropyranose + CoA (R09842, EC 2.3.1.202). Catalysed by UDP-4-amino-4,6-dideoxy-N-acetyl-beta-L-altrosamine N-acetyltransferase: flaG-1 (HPOK113_0335).
4) UDP-2,4-bis(acetamido)-2,4,6-trideoxy-beta-L-altropyranose => 2,4-Bis(acetamido)-2,4,6-trideoxy-beta-L-altropyranose. UDP-2,4-bis(acetamido)-2,4,6-trideoxy-beta-L-altropyranose + H2O <=> 2,4-Bis(acetamido)-2,4,6-trideoxy-beta-L-altropyranose + UDP (R09834, EC 3.6.1.57). Catalysed by UDP-2,4-diacetamido-2,4,6-trideoxy-beta-L-altropyranose hydrolase: neuA (HPOK113_0334).
5) 2,4-Bis(acetamido)-2,4,6-trideoxy-beta-L-altropyranose => Pseudaminic acid. 2,4-Bis(acetamido)-2,4,6-trideoxy-beta-L-altropyranose + Phosphoenolpyruvate + H2O <=> Pseudaminic acid + Orthophosphate (R09841, EC 2.5.1.97). Catalysed by pseudaminic acid synthase: neuB (HPOK113_0186).
6) Pseudaminic acid => CMP-pseudaminic acid. Pseudaminic acid + CTP <=> CMP-pseudaminic acid + Diphosphate (R09843, EC 2.7.7.81). Catalysed by pseudaminic acid cytidylyltransferase: HPOK113_0333.

## GDP-D-Rha4N biosynthesis, Fru-6P => GDP-D-Rha4N (module M01006, partly present)
1) D-Fructose 6-phosphate <=> D-Mannose 6-phosphate. Reaction R00772. No gene is listed for this step.
2) D-Mannose 6-phosphate <=> D-Mannose 1-phosphate (R01818, EC 5.4.2.8). Catalysed by phosphomannomutase / phosphoglucomutase: algC.
3) D-Mannose 1-phosphate => GDP-mannose. GTP + D-Mannose 1-phosphate <=> Diphosphate + GDP-mannose (R00885, EC 2.7.7.13). Catalysed by mannose-1-phosphate guanylyltransferase: algA (HPOK113_1299).
4) GDP-mannose => GDP-4-dehydro-6-deoxy-D-mannose. Reaction R00888 (gmd), as in step 1 of module M01016.
5) GDP-4-dehydro-6-deoxy-D-mannose => GDP-4-amino-4,6-dideoxy-alpha-D-mannose. Reaction R10460. No gene is listed for this step.

## GDP-DDmanHep biosynthesis, sedoheptulose-7P => GDP-DDmanHep (module M01028, partly present)
1) Sedoheptulose 7-phosphate <=> D-glycero-alpha-D-manno-Heptose 7-phosphate (R09769, EC 5.3.1.28). Catalysed by D-sedoheptulose 7-phosphate isomerase: gmhA.
2) D-glycero-alpha-D-manno-Heptose 7-phosphate => D-glycero-alpha-D-manno-Heptose 1,7-bisphosphate. Reaction R09770. No gene is listed for this step.
3) D-glycero-alpha-D-manno-Heptose 1,7-bisphosphate => D-glycero-alpha-D-manno-Heptose 1-phosphate. D-glycero-alpha-D-manno-Heptose 1,7-bisphosphate + H2O <=> D-glycero-alpha-D-manno-Heptose 1-phosphate + Orthophosphate (R09771, EC 3.1.3.83). Catalysed by D-glycero-D-manno-heptose 1,7-bisphosphate phosphatase: HPOK113_0869.
4) D-glycero-alpha-D-manno-Heptose 1-phosphate => GDP-D-glycero-alpha-D-manno-heptose. Reaction R09772. No gene is listed for this step.

## Further reactions
- UDP-N-acetyl-2-amino-2-deoxy-D-glucuronate => UDP-2-acetamido-2-deoxy-alpha-D-ribo-hex-3-uluronate. UDP-N-acetyl-2-amino-2-deoxy-D-glucuronate + NAD+ <=> UDP-2-acetamido-2-deoxy-alpha-D-ribo-hex-3-uluronate + NADH + H+ (R10140, EC 1.1.1.335). Catalysed by UDP-N-acetyl-2-amino-2-deoxyglucuronate dehydrogenase: wbpB (HPOK113_0689).
- UDP-glucose <=> UDP-alpha-D-galactose (R00291, EC 5.1.3.2). Catalysed by UDP-glucose 4-epimerase: galE (HPOK113_1055).
- alpha-D-Glucose 6-phosphate <=> D-Fructose 6-phosphate (R13199, EC 5.3.1.9). Catalysed by glucose-6-phosphate isomerase: pgi (HPOK113_1126).

## Modules complete in this genome
- CMP-KDO biosynthesis, ribulose-5P => CMP-KDO (M00063)
- ADP-LDmanHep biosynthesis, sedoheptulose-7P => ADP-LDmanHep (M00064)
- UDP-Glc biosynthesis, Glc => UDP-Glc (M00549)
- UDP-GlcNAc biosynthesis, prokaryotes, Fru-6P => UDP-GlcNAc (M00909)
- UDP-MurNAc biosynthesis, Fru-6P => UDP-MurNAc (M00995)
- GDP-L-Fuc biosynthesis, GDP-Man => GDP-L-Fuc (M01016)
